One subsystem of BiGGr 562_28411, a genome-scale metabolic model of Escherichia coli (genome 562.28411): 132 reactions and 107 genes.
The model file names no subsystems; reactions are grouped by the subsystem or pathway that their identifiers have in BiGG, VMH, KEGG or MetaCyc, so a group may be only a fragment of its pathway.

reaction | equation | compartment | EC | gene rule | PMID
N-acetylmuramate transport via diffusion (extracellular to periplasm) | N-Acetylmuramate [extracellular space] -> N-Acetylmuramate [periplasm] | several | - | EKDJFMME_00239 or EKDJFMME_00928 or EKDJFMME_01378 or EKDJFMME_02219 | -
N-acetylmuramate transport via PEP:Pyr PTS (periplasm) | N-Acetylmuramate [periplasm] + phosphonatoenolpyruvate [cytosol] -> N-acetyl-beta-muramate 6-phosphate [cytosol] + pyruvate [cytosol] | several | - | EKDJFMME_02425 and EKDJFMME_02424 and EKDJFMME_02423 and EKDJFMME_02437 | -
Nitrate reductase (Ubiquinol-8) | nitrate [periplasm] + ubiquinol-8 [cytosol] -> H2O [periplasm] + nitrite [periplasm] + ubiquinone-8 [cytosol] | several | - | EKDJFMME_02208 and EKDJFMME_02205 and EKDJFMME_02207 and EKDJFMME_02209 and EKDJFMME_02206 | -
Nitrite Reductase (Menaquinole-8, periplasm) | 2 hydron [periplasm] + 3 menaquinol-8 [cytosol] + nitrite [periplasm] -> 2 H2O [periplasm] + 3 menaquinone-8 [cytosol] + ammonium [periplasm] | several | - | EKDJFMME_04077 and EKDJFMME_04078 and EKDJFMME_04079 and EKDJFMME_04080 | -
DsbA protein reoxidation reaction (anaerobic) | Periplasmic protein disulfide isomerase I (reduced) [periplasm] + menaquinone-8 [cytosol] -> Periplasmic protein disulfide isomerase I (oxidized) [periplasm] + menaquinol-8 [cytosol] | several | - | EKDJFMME_01180 and EKDJFMME_03859 | -
Nitrate reductase (Menaquinol-8) (periplasm) | 2 hydron [cytosol] + menaquinol-8 [cytosol] + nitrate [cytosol] -> H2O [cytosol] + 2 hydron [periplasm] + menaquinone-8 [cytosol] + nitrite [cytosol] | several | - | (EKDJFMME_01469 and EKDJFMME_01470 and EKDJFMME_01468 and EKDJFMME_01467) or (EKDJFMME_01224 and EKDJFMME_01227 and EKDJFMME_01226 and EKDJFMME_01225) | -
thymidine transport in via proton symport (periplasm) | hydron [periplasm] + thymidine [periplasm] <-> hydron [cytosol] + thymidine [cytosol] | several | - | EKDJFMME_02413 | -
adenosine transport in via proton symport (periplasm) | adenosine [periplasm] + hydron [periplasm] <-> adenosine [cytosol] + hydron [cytosol] | several | - | EKDJFMME_02413 | -
cytidine transport in via proton symport (periplasm) | cytidine [periplasm] + hydron [periplasm] <-> cytidine [cytosol] + hydron [cytosol] | several | - | EKDJFMME_02413 | -
Nitrate reductase (Ubiquinol-8) (periplasm) | 2 hydron [cytosol] + nitrate [cytosol] + ubiquinol-8 [cytosol] -> H2O [cytosol] + 2 hydron [periplasm] + nitrite [cytosol] + ubiquinone-8 [cytosol] | several | - | (EKDJFMME_01469 and EKDJFMME_01470 and EKDJFMME_01468 and EKDJFMME_01467) or (EKDJFMME_01224 and EKDJFMME_01227 and EKDJFMME_01226 and EKDJFMME_01225) | -
Coprogen transport via ton system (extracellular) | Coprogen [extracellular space] + hydron [periplasm] -> Coprogen [periplasm] + hydron [cytosol] | several | - | EKDJFMME_01099 and EKDJFMME_01252 and EKDJFMME_03007 and EKDJFMME_03008 | -
Coprogen transport via ABC system (periplasm) | ATP(4-) [cytosol] + Coprogen [periplasm] + H2O [cytosol] -> ADP(3-) [cytosol] + Coprogen [cytosol] + hydron [cytosol] + phosphate [cytosol] | several | - | EKDJFMME_00145 and EKDJFMME_00147 and EKDJFMME_00146 | -
Ferric-dicitrate transport via ton system (extracellular) | Fe(III)dicitrate [extracellular space] + hydron [periplasm] -> Fe(III)dicitrate [periplasm] + hydron [cytosol] | several | - | EKDJFMME_01252 and EKDJFMME_03007 and EKDJFMME_03008 and EKDJFMME_04300 | -
Iron transport from ferric-dicitrate via ABC system (periplasm) | ATP(4-) [cytosol] + Fe(III)dicitrate [periplasm] + H2O [cytosol] -> ADP(3-) [cytosol] + 2 citrate(3-) [cytosol] + iron(3+) [cytosol] + hydron [cytosol] + phosphate [cytosol] | several | - | EKDJFMME_04296 and EKDJFMME_04297 and EKDJFMME_04298 and EKDJFMME_04299 | -
Fe-enterobactin transport via ton system (extracellular) | Fe-enterobactin [extracellular space] + hydron [periplasm] -> Fe-enterobactin [periplasm] + hydron [cytosol] | several | - | EKDJFMME_00583 and EKDJFMME_01252 and EKDJFMME_03007 and EKDJFMME_03008 | -
Fe-enterobactin transport via ABC system (periplasm) | ATP(4-) [cytosol] + Fe-enterobactin [periplasm] + H2O [cytosol] -> ADP(3-) [cytosol] + Fe-enterobactin [cytosol] + hydron [cytosol] + phosphate [cytosol] | several | - | EKDJFMME_00589 and EKDJFMME_00592 and EKDJFMME_00590 and EKDJFMME_00588 | -
Ferroxamine (minus Fe3) secretion (to extracellular) | Ferroxamine minus Fe(3) [periplasm] + hydron [periplasm] -> Ferroxamine minus Fe(3) [extracellular space] + hydron [cytosol] | several | - | - | -
Fe(III)hydroxamate unloaded secretion (extracellular) | Fe(III)hydoxamate, unloaded [periplasm] + hydron [periplasm] -> Fe(III)hydoxamate, unloaded [extracellular space] + hydron [cytosol] | several | - | - | -
Ferroxamine (minus Fe3) secretion (to periplasm) | Ferroxamine minus Fe(3) [cytosol] + hydron [periplasm] -> Ferroxamine minus Fe(3) [periplasm] + hydron [cytosol] | several | - | - | -
Ferrichrome (minus Fe) secretion (to periplasm) | Ferrichrome minus Fe(III) [cytosol] + hydron [periplasm] -> Ferrichrome minus Fe(III) [periplasm] + hydron [cytosol] | several | - | - | -
Ferrichrome (minus Fe) secretion (to extracellular) | Ferrichrome minus Fe(III) [periplasm] + hydron [periplasm] -> Ferrichrome minus Fe(III) [extracellular space] + hydron [cytosol] | several | - | - | -
Nitrite Reductase (Ubiquinole-8, periplasm) | 2 hydron [periplasm] + nitrite [periplasm] + 3 ubiquinol-8 [cytosol] -> 2 H2O [periplasm] + ammonium [periplasm] + 3 ubiquinone-8 [cytosol] | several | - | EKDJFMME_04077 and EKDJFMME_04078 and EKDJFMME_04079 and EKDJFMME_04080 | -
GlcNAc-anhMurNAc tripeptide transport in via proton symport (periplasm) | N-Acetyl-D-glucosamine(anhydrous)N-Acetylmuramyl-tripeptide [periplasm] + hydron [periplasm] -> N-Acetyl-D-glucosamine(anhydrous)N-Acetylmuramyl-tripeptide [cytosol] + hydron [cytosol] | several | - | EKDJFMME_00432 | -
GlcNAc-anhMurNAc tetrapeptide transport in via proton symport (periplasm) | N-Acetyl-D-glucosamine(anhydrous)N-Acetylmuramyl-tetrapeptide [periplasm] + hydron [periplasm] -> N-Acetyl-D-glucosamine(anhydrous)N-Acetylmuramyl-tetrapeptide [cytosol] + hydron [cytosol] | several | - | EKDJFMME_00432 | -
GlcNAc-anhMurNAc transport in via proton symport (periplasm) | N-Acetyl-D-glucosamine(anhydrous)N-Acetylmuramic acid [periplasm] + hydron [periplasm] -> N-Acetyl-D-glucosamine(anhydrous)N-Acetylmuramic acid [cytosol] + hydron [cytosol] | several | - | EKDJFMME_00432 | -
Coprogen unloaded secretion | Coprogen unloaded (no Fe(III)) [cytosol] + hydron [periplasm] -> Coprogen unloaded (no Fe(III)) [periplasm] + hydron [cytosol] | several | - | - | -
Coprogen unloaded secretion (extracellular) | Coprogen unloaded (no Fe(III)) [periplasm] + hydron [periplasm] -> Coprogen unloaded (no Fe(III)) [extracellular space] + hydron [cytosol] | several | - | - | -
Ferrichrome transport via ton system (extracellular) | Ferrichrome [extracellular space] + hydron [periplasm] -> Ferrichrome [periplasm] + hydron [cytosol] | several | - | EKDJFMME_01252 and EKDJFMME_03007 and EKDJFMME_03008 and EKDJFMME_00144 | -
Ferrichrome transport via ABC system (periplasm) | ATP(4-) [cytosol] + Ferrichrome [periplasm] + H2O [cytosol] -> ADP(3-) [cytosol] + Ferrichrome [cytosol] + hydron [cytosol] + phosphate [cytosol] | several | - | EKDJFMME_00147 and EKDJFMME_00146 and EKDJFMME_00145 | -
Aerobactin transport via ton system (extracellular) | Aerobactin [extracellular space] + hydron [periplasm] -> Aerobactin [periplasm] + hydron [cytosol] | several | - | - | -
Aerobactin transport via ABC system (periplasm) | Aerobactin [periplasm] + ATP(4-) [cytosol] + H2O [cytosol] -> ADP(3-) [cytosol] + Aerobactin [cytosol] + hydron [cytosol] + phosphate [cytosol] | several | - | EKDJFMME_00145 and EKDJFMME_00147 and EKDJFMME_00146 | -
Fe(III)hydroxamine transport via ton system (extracellular) | Fe(III)hydroxamate [extracellular space] + hydron [periplasm] -> Fe(III)hydroxamate [periplasm] + hydron [cytosol] | several | - | EKDJFMME_01252 and EKDJFMME_03007 and EKDJFMME_03008 and EKDJFMME_00144 | -
Ferric-dicitrate transport via ABC system (periplasm) | ATP(4-) [cytosol] + Fe(III)hydroxamate [periplasm] + H2O [cytosol] -> ADP(3-) [cytosol] + Fe(III)hydroxamate [cytosol] + hydron [cytosol] + phosphate [cytosol] | several | - | EKDJFMME_00145 and EKDJFMME_00146 and EKDJFMME_00147 | -
Fe(III)hydroxamate unloaded secretion | Fe(III)hydoxamate, unloaded [cytosol] + hydron [periplasm] -> Fe(III)hydoxamate, unloaded [periplasm] + hydron [cytosol] | several | - | - | -
Ferric 2,3-dihydroxybenzoylserine transport via ton system (extracellular) | Ferric 2,3-dihydroxybenzoylserine [extracellular space] + hydron [periplasm] -> Ferric 2,3-dihydroxybenzoylserine [periplasm] + hydron [cytosol] | several | - | (EKDJFMME_01252 and EKDJFMME_03007 and EKDJFMME_03008 and EKDJFMME_00804) or (EKDJFMME_01252 and EKDJFMME_03007 and EKDJFMME_03008 and EKDJFMME_02158) | -
Ferroxamine transport via ton system (extracellular) | Generic ferrioxamine-Fe-III [extracellular space] + hydron [periplasm] -> Generic ferrioxamine-Fe-III [periplasm] + hydron [cytosol] | several | - | EKDJFMME_00144 and EKDJFMME_01252 and EKDJFMME_03007 and EKDJFMME_03008 | -
Ferroxamine transport via ABC system (periplasm) | ATP(4-) [cytosol] + Generic ferrioxamine-Fe-III [periplasm] + H2O [cytosol] -> ADP(3-) [cytosol] + Generic ferrioxamine-Fe-III [cytosol] + hydron [cytosol] + phosphate [cytosol] | several | - | EKDJFMME_00146 and EKDJFMME_00147 and EKDJFMME_00145 | -
2,3-diaminopropionate transport in via proton symport | 2,3-diaminopropionate [periplasm] + hydron [periplasm] -> 2,3-diaminopropionate [cytosol] + hydron [cytosol] | several | - | - | -
Fusidic acid transport via TolC system | Fusidic acid [periplasm] + hydron [periplasm] -> Fusidic acid [extracellular space] + hydron [cytosol] | several | - | (EKDJFMME_00461 and EKDJFMME_03034 and EKDJFMME_00460) or (EKDJFMME_00461 and EKDJFMME_03034 and EKDJFMME_02478) | -
Fusidic acid transport via diffusion (extracellular to periplasm) | Fusidic acid [extracellular space] <-> Fusidic acid [periplasm] | several | - | EKDJFMME_02219 or EKDJFMME_00928 or EKDJFMME_01378 or EKDJFMME_00239 | -
Indole transport via proton symport, irreversible (periplasm) | hydron [periplasm] + 3H-indole [periplasm] -> hydron [cytosol] + 3H-indole [cytosol] | several | - | EKDJFMME_03155 | -
1-O-methyl-Beta-D-glucuronate transport via proton symport (periplasm) | hydron [periplasm] + 1-O-methyl-Beta-D-glucuronate [periplasm] -> hydron [cytosol] + 1-O-methyl-Beta-D-glucuronate [cytosol] | several | - | EKDJFMME_01619 | -
Nitrate reductase (Menaquinol-8) (periplasm) | menaquinol-8 [cytosol] + nitrate [periplasm] -> H2O [periplasm] + menaquinone-8 [cytosol] + nitrite [periplasm] | several | - | EKDJFMME_02209 and EKDJFMME_02206 and EKDJFMME_02205 | -
L-ascorbate transport via PEP:Pyr PTS (periplasm) | L-ascorbic acid [periplasm] + phosphonatoenolpyruvate [cytosol] -> L-ascorbate-6-phosphate [cytosol] + pyruvate [cytosol] | several | - | EKDJFMME_04207 and EKDJFMME_04205 and EKDJFMME_02423 and EKDJFMME_02424 and EKDJFMME_04206 | -
Maltotriose transport via diffusion (extracellular to periplasm) irreversible | Maltotriose [extracellular space] -> Maltotriose [periplasm] | several | - | EKDJFMME_04040 | -
Maltotriose transport via ABC system (periplasm) | ATP(4-) [cytosol] + H2O [cytosol] + Maltotriose [periplasm] -> ADP(3-) [cytosol] + hydron [cytosol] + Maltotriose [cytosol] + phosphate [cytosol] | several | - | EKDJFMME_04037 and EKDJFMME_04039 and EKDJFMME_04036 and EKDJFMME_04035 | -
MaltotetraoseMaltotriose transport via diffusion (extracellular to periplasm) irreversible | Maltotetraose [extracellular space] -> Maltotetraose [periplasm] | several | - | EKDJFMME_04040 | -
Maltotetraose transport via ABC system (periplasm) | ATP(4-) [cytosol] + H2O [cytosol] + Maltotetraose [periplasm] -> ADP(3-) [cytosol] + hydron [cytosol] + Maltotetraose [cytosol] + phosphate [cytosol] | several | - | EKDJFMME_04036 and EKDJFMME_04035 and EKDJFMME_04037 and EKDJFMME_04039 | -
MaltopentaoseMaltotriose transport via diffusion (extracellular to periplasm) irreversible | Maltopentaose [extracellular space] -> Maltopentaose [periplasm] | several | - | EKDJFMME_04040 | -
Maltopentaose transport via ABC system (periplasm) | ATP(4-) [cytosol] + H2O [cytosol] + Maltopentaose [periplasm] -> ADP(3-) [cytosol] + hydron [cytosol] + Maltopentaose [cytosol] + phosphate [cytosol] | several | - | EKDJFMME_04039 and EKDJFMME_04035 and EKDJFMME_04036 and EKDJFMME_04037 | -
Thiosulfate transport via diffusion (extracellular to periplasm) | Thiosulfate [extracellular space] <-> Thiosulfate [periplasm] | several | - | EKDJFMME_00239 or EKDJFMME_00928 or EKDJFMME_01378 or EKDJFMME_02219 | -
Thiosulfate transport via ABC system (periplasm) | ATP(4-) [cytosol] + H2O [cytosol] + Thiosulfate [periplasm] -> ADP(3-) [cytosol] + hydron [cytosol] + phosphate [cytosol] + Thiosulfate [cytosol] | several | - | (EKDJFMME_02431 and EKDJFMME_02430 and EKDJFMME_02432 and EKDJFMME_03920) or (EKDJFMME_02430 and EKDJFMME_02433 and EKDJFMME_02432 and EKDJFMME_02431) | -
Lipid (cold) A transport via ABC system (periplasm) | ATP(4-) [cytosol] + H2O [cytosol] + Cold adapted KDO(2)-lipid (A) [cytosol] -> ADP(3-) [cytosol] + hydron [cytosol] + Cold adapted KDO(2)-lipid (A) [periplasm] + phosphate [cytosol] | several | - | EKDJFMME_00913 | -
Cold lipid A transport via ABC system (periplasm to extracellular) | ATP(4-) [cytosol] + H2O [cytosol] + Cold adapted KDO(2)-lipid (A) [periplasm] -> ADP(3-) [cytosol] + hydron [cytosol] + Cold adapted KDO(2)-lipid (A) [extracellular space] + phosphate [cytosol] | several | - | EKDJFMME_04269 and EKDJFMME_04268 and EKDJFMME_03193 and EKDJFMME_03195 and EKDJFMME_03194 and EKDJFMME_00051 and EKDJFMME_00642 | -
D-methionine transport via diffusion (extracellular to periplasm) | D-Methionine [extracellular space] <-> D-Methionine [periplasm] | several | - | EKDJFMME_00239 or EKDJFMME_00928 or EKDJFMME_01378 or EKDJFMME_02219 | -
D-methionine transport via ABC system (periplasm) | ATP(4-) [cytosol] + H2O [cytosol] + D-Methionine [periplasm] -> ADP(3-) [cytosol] + hydron [cytosol] + D-Methionine [cytosol] + phosphate [cytosol] | several | - | EKDJFMME_00193 and EKDJFMME_00194 and EKDJFMME_00192 | -
O16 antigen (flippase, cytoplasm to periplasm) | O16 antigen undecaprenyl diphosphate [cytosol] -> O16 antigen undecaprenyl diphosphate [periplasm] | several | - | EKDJFMME_02039 | -
1,4-alpha-D-glucan transport via diffusion (extracellular to periplasm) irreversible | 1,4-alpha-D-glucan [extracellular space] -> 1,4-alpha-D-glucan [periplasm] | several | - | EKDJFMME_04040 | -
1,4-alpha-D-glucan transport via ABC system (periplasm) | 1,4-alpha-D-glucan [periplasm] + ATP(4-) [cytosol] + H2O [cytosol] -> 1,4-alpha-D-glucan [cytosol] + ADP(3-) [cytosol] + hydron [cytosol] + phosphate [cytosol] | several | - | EKDJFMME_04035 and EKDJFMME_04037 and EKDJFMME_04039 and EKDJFMME_04036 | -
LalaDgluMdapDala (pentapeptide) transport via diffusion (extracellular to periplasm) | L-alanine-D-glutamate-meso-2,6-diaminoheptanedioate-D-alanine [extracellular space] <-> L-alanine-D-glutamate-meso-2,6-diaminoheptanedioate-D-alanine [periplasm] | several | - | EKDJFMME_00239 or EKDJFMME_00928 or EKDJFMME_01378 or EKDJFMME_02219 | -
Tetrapeptide (LalaDgluMdapDala) transport via ABC system (periplasm) | L-alanine-D-glutamate-meso-2,6-diaminoheptanedioate-D-alanine [periplasm] + ATP(4-) [cytosol] + H2O [cytosol] -> L-alanine-D-glutamate-meso-2,6-diaminoheptanedioate-D-alanine [cytosol] + ADP(3-) [cytosol] + hydron [cytosol] + phosphate [cytosol] | several | - | (EKDJFMME_01243 and EKDJFMME_01247 and EKDJFMME_01244 and EKDJFMME_01245 and EKDJFMME_01246) or (EKDJFMME_02181 and EKDJFMME_02184 and EKDJFMME_02182 and EKDJFMME_02183) | -
LalaDgluMdap (tripeptide) transport via diffusion (extracellular to periplasm) | L-alanine-D-glutamate-meso-2,6-diaminoheptanedioate [extracellular space] <-> L-alanine-D-glutamate-meso-2,6-diaminoheptanedioate [periplasm] | several | - | EKDJFMME_00239 or EKDJFMME_00928 or EKDJFMME_01378 or EKDJFMME_02219 | -
Tripeptide (LalaDgluMdap) transport via ABC system (periplasm) | L-alanine-D-glutamate-meso-2,6-diaminoheptanedioate [periplasm] + ATP(4-) [cytosol] + H2O [cytosol] -> L-alanine-D-glutamate-meso-2,6-diaminoheptanedioate [cytosol] + ADP(3-) [cytosol] + hydron [cytosol] + phosphate [cytosol] | several | - | (EKDJFMME_01245 and EKDJFMME_01247 and EKDJFMME_01244 and EKDJFMME_01332 and EKDJFMME_01246) or (EKDJFMME_02181 and EKDJFMME_02184 and EKDJFMME_02182 and EKDJFMME_02183) or (EKDJFMME_01245 and EKDJFMME_01247 and EKDJFMME_01246 and EKDJFMME_01244 and EKDJFMME_01243) | -
GlcNAc-anhMurNAc transport via diffusion (extracellular to periplasm) | N-Acetyl-D-glucosamine(anhydrous)N-Acetylmuramic acid [extracellular space] <-> N-Acetyl-D-glucosamine(anhydrous)N-Acetylmuramic acid [periplasm] | several | - | EKDJFMME_00239 or EKDJFMME_00928 or EKDJFMME_01378 or EKDJFMME_02219 | -
Transport (cytoplasm to periplasm) | Undecaprenyl phosphate-4-amino-4-deoxy-L-arabinose [cytosol] -> Undecaprenyl phosphate-4-amino-4-deoxy-L-arabinose [periplasm] | several | - | EKDJFMME_02264 and EKDJFMME_02263 | -
2-Acyl-sn-glycero-3-phosphoethanolamine (n-C12:0) transporter via facilitated diffusion (periplasm) | 2-Acyl-sn-glycero-3-phosphoethanolamine (n-C12:0) [periplasm] -> 2-Acyl-sn-glycero-3-phosphoethanolamine (n-C12:0) [cytosol] | several | - | EKDJFMME_02841 | -
2-Acyl-sn-glycero-3-phosphatidate (n-C12:0) transporter via facilitated diffusion (periplasm) | 2-dodecanoyl-sn-glycerol 3-phosphate [periplasm] -> 2-dodecanoyl-sn-glycerol 3-phosphate [cytosol] | several | - | EKDJFMME_02841 | -
2-Acyl-sn-glycero-3-phosphoglycerol (n-C18:0) transporter via facilitated diffusion (periplasm) | 2-Acyl-sn-glycero-3-phosphoglycerol (n-C18:0) [periplasm] -> 2-Acyl-sn-glycero-3-phosphoglycerol (n-C18:0) [cytosol] | several | - | EKDJFMME_02841 | -
2-Acyl-sn-glycero-3-phosphoglycerol (n-C14:1) transporter via facilitated diffusion (periplasm) | 2-Acyl-sn-glycero-3-phosphoglycerol (n-C14:1) [periplasm] -> 2-Acyl-sn-glycero-3-phosphoglycerol (n-C14:1) [cytosol] | several | - | EKDJFMME_02841 | -
2-Acyl-sn-glycero-3-phosphoglycerol (n-C16:1) transporter via facilitated diffusion (periplasm) | 2-Acyl-sn-glycero-3-phosphoglycerol (n-C16:1) [periplasm] -> 2-Acyl-sn-glycero-3-phosphoglycerol (n-C16:1) [cytosol] | several | - | EKDJFMME_02841 | -
2-Acyl-sn-glycero-3-phosphoglycerol (n-C18:1) transporter via facilitated diffusion (periplasm) | 2-Acyl-sn-glycero-3-phosphoglycerol (n-C18:1) [periplasm] -> 2-Acyl-sn-glycero-3-phosphoglycerol (n-C18:1) [cytosol] | several | - | EKDJFMME_02841 | -
Phosphatidylglycerol transport via ABC system (n-C16:1, periplasm) | ATP(4-) [cytosol] + H2O [cytosol] + Phosphatidylglycerol (dihexadec-9-enoyl, n-C16:1) [cytosol] -> ADP(3-) [cytosol] + hydron [cytosol] + Phosphatidylglycerol (dihexadec-9-enoyl, n-C16:1) [periplasm] + phosphate [cytosol] | several | - | EKDJFMME_00913 | -
Phosphatidylglycerophosphate transport via ABC system (n-C12:0, periplasm) | ATP(4-) [cytosol] + H2O [cytosol] + Phosphatidylglycerophosphate (didodecanoyl, n-C12:0) [cytosol] -> ADP(3-) [cytosol] + hydron [cytosol] + Phosphatidylglycerophosphate (didodecanoyl, n-C12:0) [periplasm] + phosphate [cytosol] | several | - | EKDJFMME_00913 | -
Phosphatidylglycerophosphate transport via ABC system (n-C16:1, periplasm) | ATP(4-) [cytosol] + H2O [cytosol] + Phosphatidylglycerophosphate (dihexadec-9-enoyl, n-C16:1) [cytosol] -> ADP(3-) [cytosol] + hydron [cytosol] + Phosphatidylglycerophosphate (dihexadec-9-enoyl, n-C16:1) [periplasm] + phosphate [cytosol] | several | - | EKDJFMME_00913 | -
Phosphatidylglycerophosphate transport via ABC system (n-C18:1, periplasm) | ATP(4-) [cytosol] + H2O [cytosol] + Phosphatidylglycerophosphate (dioctadec-11-enoyl, n-C18:1) [cytosol] -> ADP(3-) [cytosol] + hydron [cytosol] + Phosphatidylglycerophosphate (dioctadec-11-enoyl, n-C18:1) [periplasm] + phosphate [cytosol] | several | - | EKDJFMME_00913 | -
Phosphatidate transport via ABC system (n-C12:0, periplasm) | ATP(4-) [cytosol] + H2O [cytosol] + 1,2-didodecanoyl-sn-glycerol 3-phosphate [cytosol] -> ADP(3-) [cytosol] + hydron [cytosol] + 1,2-didodecanoyl-sn-glycerol 3-phosphate [periplasm] + phosphate [cytosol] | several | - | EKDJFMME_00913 | -
Phosphatidate transport via ABC system (n-C18:1, periplasm) | ATP(4-) [cytosol] + H2O [cytosol] + 1,2-dioctadec-11-enoyl-sn-glycerol 3-phosphate [cytosol] -> ADP(3-) [cytosol] + hydron [cytosol] + 1,2-dioctadec-11-enoyl-sn-glycerol 3-phosphate [periplasm] + phosphate [cytosol] | several | - | EKDJFMME_00913 | -
2-Acyl-sn-glycero-3-phosphoglycerol (n-C14:0) transporter via facilitated diffusion (periplasm) | 2-Acyl-sn-glycero-3-phosphoglycerol (n-C14:0) [periplasm] -> 2-Acyl-sn-glycero-3-phosphoglycerol (n-C14:0) [cytosol] | several | - | EKDJFMME_02841 | -
2-Acyl-sn-glycero-3-phosphoglycerol (n-C16:0) transporter via facilitated diffusion (periplasm) | 2-Acyl-sn-glycero-3-phosphoglycerol (n-C16:0) [periplasm] -> 2-Acyl-sn-glycero-3-phosphoglycerol (n-C16:0) [cytosol] | several | - | EKDJFMME_02841 | -
Phosphatidylglycerol transport via ABC system (n-C16:0, periplasm) | ATP(4-) [cytosol] + H2O [cytosol] + Phosphatidylglycerol (dihexadecanoyl, n-C16:0) [cytosol] -> ADP(3-) [cytosol] + hydron [cytosol] + Phosphatidylglycerol (dihexadecanoyl, n-C16:0) [periplasm] + phosphate [cytosol] | several | - | EKDJFMME_00913 | -
Phosphatidylglycerophosphate transport via ABC system (n-C14:0, periplasm) | ATP(4-) [cytosol] + H2O [cytosol] + Phosphatidylglycerophosphate (ditetradecanoyl, n-C14:0) [cytosol] -> ADP(3-) [cytosol] + hydron [cytosol] + Phosphatidylglycerophosphate (ditetradecanoyl, n-C14:0) [periplasm] + phosphate [cytosol] | several | - | EKDJFMME_00913 | -
Maltohexaose transport via diffusion (extracellular to periplasm) irreversible | Maltohexaose [extracellular space] -> Maltohexaose [periplasm] | several | - | EKDJFMME_04040 | -
Maltohexaose transport via ABC system (periplasm) | ATP(4-) [cytosol] + H2O [cytosol] + Maltohexaose [periplasm] -> ADP(3-) [cytosol] + hydron [cytosol] + Maltohexaose [cytosol] + phosphate [cytosol] | several | - | EKDJFMME_04037 and EKDJFMME_04035 and EKDJFMME_04036 and EKDJFMME_04039 | -
2,3-diaminopropionate transport via diffusion | 2,3-diaminopropionate [extracellular space] <-> 2,3-diaminopropionate [periplasm] | several | - | EKDJFMME_00239 or EKDJFMME_00928 or EKDJFMME_01378 or EKDJFMME_02219 | -
Murein polymerizing transglycosylase | 2 undecaprenyldiphospho-N-acetyl-(N-acetylglucosaminyl)muramoyl-L-alanyl-D-gamma-glutamyl-meso-2,6-diaminopimeloyl-D-alanyl-D-alanine(4-) [cytosol] -> 2 hydron [cytosol] + Two linked disacharide pentapeptide murein units (uncrosslinked, middle of chain) [periplasm] + 2 ditrans,polycis-undecaprenyl diphosphate(3-) [cytosol] | several | - | (EKDJFMME_01067 and EKDJFMME_00085 and EKDJFMME_03202) or (EKDJFMME_03391 and EKDJFMME_01067 and EKDJFMME_00085) or (EKDJFMME_02530 and EKDJFMME_01067 and EKDJFMME_00085) or (EKDJFMME_00143 and EKDJFMME_01067 and EKDJFMME_00085) | -
Murein polymerizing transglycosylase 2 (three linked units) | Two linked disacharide pentapeptide murein units (uncrosslinked, middle of chain) [periplasm] + undecaprenyldiphospho-N-acetyl-(N-acetylglucosaminyl)muramoyl-L-alanyl-D-gamma-glutamyl-meso-2,6-diaminopimeloyl-D-alanyl-D-alanine(4-) [cytosol] -> hydron [cytosol] + Three linked disacharide pentapeptide murein units (uncrosslinked, middle of chain) [periplasm] + ditrans,polycis-undecaprenyl diphosphate(3-) [cytosol] | several | - | (EKDJFMME_00143 and EKDJFMME_01067 and EKDJFMME_00085) or (EKDJFMME_01067 and EKDJFMME_00085 and EKDJFMME_03202) or (EKDJFMME_03391 and EKDJFMME_01067 and EKDJFMME_00085) or (EKDJFMME_02530 and EKDJFMME_01067 and EKDJFMME_00085) | -
glucose transport via diffusion (extracellular to periplasm) | D-glucopyranose [extracellular space] <-> D-glucopyranose [periplasm] | several | - | EKDJFMME_00239 or EKDJFMME_00928 or EKDJFMME_01378 or EKDJFMME_02219 | -
Core oligosaccharide lipid A transport via ABC system (periplasm) | ATP(4-) [cytosol] + Core oligosaccharide lipid A [cytosol] + H2O [cytosol] -> ADP(3-) [cytosol] + Core oligosaccharide lipid A [periplasm] + hydron [cytosol] + phosphate [cytosol] | several | - | EKDJFMME_00913 | -
Core oligosaccharide lipid A transport via ABC system (periplasm to extracellular) | ATP(4-) [cytosol] + Core oligosaccharide lipid A [periplasm] + H2O [cytosol] -> ADP(3-) [cytosol] + Core oligosaccharide lipid A [extracellular space] + hydron [cytosol] + phosphate [cytosol] | several | - | EKDJFMME_00642 and EKDJFMME_03194 and EKDJFMME_04269 and EKDJFMME_03195 and EKDJFMME_03193 and EKDJFMME_00051 and EKDJFMME_04268 | -
Phosphatidylethanolamine transport via ABC system (n-C14:1, periplasm) | ATP(4-) [cytosol] + H2O [cytosol] + Phosphatidylethanolamine (ditetradec-7-enoyl, n-C14:1) [cytosol] -> ADP(3-) [cytosol] + hydron [cytosol] + Phosphatidylethanolamine (ditetradec-7-enoyl, n-C14:1) [periplasm] + phosphate [cytosol] | several | - | EKDJFMME_00913 | -
Phosphatidylethanolamine transport via ABC system (n-C16:1, periplasm) | ATP(4-) [cytosol] + H2O [cytosol] + Phosphatidylethanolamine (dihexadec-9enoyl, n-C16:1) [cytosol] -> ADP(3-) [cytosol] + hydron [cytosol] + Phosphatidylethanolamine (dihexadec-9enoyl, n-C16:1) [periplasm] + phosphate [cytosol] | several | - | EKDJFMME_00913 | -
Phosphatidylglycerol transport via ABC system (n-C14:0, periplasm) | ATP(4-) [cytosol] + H2O [cytosol] + Phosphatidylglycerol (ditetradecanoyl, n-C14:0) [cytosol] -> ADP(3-) [cytosol] + hydron [cytosol] + Phosphatidylglycerol (ditetradecanoyl, n-C14:0) [periplasm] + phosphate [cytosol] | several | - | EKDJFMME_00913 | -
Phosphatidylglycerol transport via ABC system (n-C14:1, periplasm) | ATP(4-) [cytosol] + H2O [cytosol] + Phosphatidylglycerol (ditetradec-7-enoyl, n-C14:1) [cytosol] -> ADP(3-) [cytosol] + hydron [cytosol] + Phosphatidylglycerol (ditetradec-7-enoyl, n-C14:1) [periplasm] + phosphate [cytosol] | several | - | EKDJFMME_00913 | -
Phosphatidylglycerol transport via ABC system (n-C18:0, periplasm) | ATP(4-) [cytosol] + H2O [cytosol] + Phosphatidylglycerol (dioctadecanoyl, n-C18:0) [cytosol] -> ADP(3-) [cytosol] + hydron [cytosol] + Phosphatidylglycerol (dioctadecanoyl, n-C18:0) [periplasm] + phosphate [cytosol] | several | - | EKDJFMME_00913 | -
Phosphatidylglycerol transport via ABC system (n-C18:1, periplasm) | ATP(4-) [cytosol] + H2O [cytosol] + Phosphatidylglycerol (dioctadec-11-enoyl, n-C18:1) [cytosol] -> ADP(3-) [cytosol] + hydron [cytosol] + Phosphatidylglycerol (dioctadec-11-enoyl, n-C18:1) [periplasm] + phosphate [cytosol] | several | - | EKDJFMME_00913 | -
Phosphatidylglycerophosphate transport via ABC system (n-C14:1, periplasm) | ATP(4-) [cytosol] + H2O [cytosol] + Phosphatidylglycerophosphate (ditetradec-7-enoyl, n-C14:1) [cytosol] -> ADP(3-) [cytosol] + hydron [cytosol] + Phosphatidylglycerophosphate (ditetradec-7-enoyl, n-C14:1) [periplasm] + phosphate [cytosol] | several | - | EKDJFMME_00913 | -
Phosphatidylglycerophosphate transport via ABC system (n-C16:0, periplasm) | ATP(4-) [cytosol] + H2O [cytosol] + Phosphatidylglycerophosphate (dihexadecanoyl, n-C16:0) [cytosol] -> ADP(3-) [cytosol] + hydron [cytosol] + Phosphatidylglycerophosphate (dihexadecanoyl, n-C16:0) [periplasm] + phosphate [cytosol] | several | - | EKDJFMME_00913 | -
Phosphatidylglycerophosphate transport via ABC system (n-C18:0, periplasm) | ATP(4-) [cytosol] + H2O [cytosol] + Phosphatidylglycerophosphate (dioctadecanoyl, n-C18:0) [cytosol] -> ADP(3-) [cytosol] + hydron [cytosol] + Phosphatidylglycerophosphate (dioctadecanoyl, n-C18:0) [periplasm] + phosphate [cytosol] | several | - | EKDJFMME_00913 | -
Phosphatidylglycerol transport via ABC system (n-C12:0, periplasm) | ATP(4-) [cytosol] + H2O [cytosol] + Phosphatidylglycerol (didodecanoyl, n-C12:0) [cytosol] -> ADP(3-) [cytosol] + hydron [cytosol] + Phosphatidylglycerol (didodecanoyl, n-C12:0) [periplasm] + phosphate [cytosol] | several | - | EKDJFMME_00913 | -
Phosphatidylethanolamine transport via ABC system (n-C14:0, periplasm) | ATP(4-) [cytosol] + H2O [cytosol] + Phosphatidylethanolamine (ditetradecanoyl, n-C14:0) [cytosol] -> ADP(3-) [cytosol] + hydron [cytosol] + Phosphatidylethanolamine (ditetradecanoyl, n-C14:0) [periplasm] + phosphate [cytosol] | several | - | EKDJFMME_00913 | -
2-Acyl-sn-glycero-3-phosphoethanolamine (n-C14:1) transporter via facilitated diffusion (periplasm) | 2-Acyl-sn-glycero-3-phosphoethanolamine (n-C14:1) [periplasm] -> 2-Acyl-sn-glycero-3-phosphoethanolamine (n-C14:1) [cytosol] | several | - | EKDJFMME_02841 | -
2-Acyl-sn-glycero-3-phosphoethanolamine (n-C16:1) transporter via facilitated diffusion (periplasm) | 2-Acyl-sn-glycero-3-phosphoethanolamine (n-C16:1) [periplasm] -> 2-Acyl-sn-glycero-3-phosphoethanolamine (n-C16:1) [cytosol] | several | - | EKDJFMME_02841 | -
2-Acyl-sn-glycero-3-phosphatidate (n-C16:1) transporter via facilitated diffusion (periplasm) | 2-hexadec-9-enoyl-sn-glycerol 3-phosphate [periplasm] -> 2-hexadec-9-enoyl-sn-glycerol 3-phosphate [cytosol] | several | - | EKDJFMME_02841 | -
2-Acyl-sn-glycero-3-phosphatidate (n-C18:1) transporter via facilitated diffusion (periplasm) | 2-octadec-11-enoyl-sn-glycerol 3-phosphate [periplasm] -> 2-octadec-11-enoyl-sn-glycerol 3-phosphate [cytosol] | several | - | EKDJFMME_02841 | -
2-Acyl-sn-glycero-3-phosphoglycerol (n-C12:0) transporter via facilitated diffusion (periplasm) | 2-Acyl-sn-glycero-3-phosphoglycerol (n-C12:0) [periplasm] -> 2-Acyl-sn-glycero-3-phosphoglycerol (n-C12:0) [cytosol] | several | - | EKDJFMME_02841 | -
Phosphatidate transport via ABC system (n-C14:1, periplasm) | ATP(4-) [cytosol] + H2O [cytosol] + 1,2-ditetradec-7-enoyl-sn-glycerol 3-phosphate [cytosol] -> ADP(3-) [cytosol] + hydron [cytosol] + 1,2-ditetradec-7-enoyl-sn-glycerol 3-phosphate [periplasm] + phosphate [cytosol] | several | - | EKDJFMME_00913 | -
Phosphatidate transport via ABC system (n-C16:1, periplasm) | ATP(4-) [cytosol] + H2O [cytosol] + 1,2-dihexadec-9-enoyl-sn-glycerol 3-phosphate [cytosol] -> ADP(3-) [cytosol] + hydron [cytosol] + 1,2-dihexadec-9-enoyl-sn-glycerol 3-phosphate [periplasm] + phosphate [cytosol] | several | - | EKDJFMME_00913 | -
Phosphatidate transport via ABC system (n-C18:0, periplasm) | ATP(4-) [cytosol] + H2O [cytosol] + 1,2-dioctadecanoyl-sn-glycerol 3-phosphate [cytosol] -> ADP(3-) [cytosol] + hydron [cytosol] + 1,2-dioctadecanoyl-sn-glycerol 3-phosphate [periplasm] + phosphate [cytosol] | several | - | EKDJFMME_00913 | -
Phosphatidylethanolamine transport via ABC system (n-C12:0, periplasm) | ATP(4-) [cytosol] + H2O [cytosol] + Phosphatidylethanolamine (didodecanoyl, n-C12:0) [cytosol] -> ADP(3-) [cytosol] + hydron [cytosol] + Phosphatidylethanolamine (didodecanoyl, n-C12:0) [periplasm] + phosphate [cytosol] | several | - | EKDJFMME_00913 | -
DsbA protein reoxidation reaction (aerobic) | Periplasmic protein disulfide isomerase I (reduced) [periplasm] + ubiquinone-8 [cytosol] -> Periplasmic protein disulfide isomerase I (oxidized) [periplasm] + ubiquinol-8 [cytosol] | several | - | EKDJFMME_01180 and EKDJFMME_03859 | -
Thiol:disulfide reductase (DsbC) | Protein disulfide isomerase II (oxidized) [periplasm] + Fused thiol:disulfide interchange protein (reduced) [cytosol] -> Protein disulfide isomerase II (reduced) [periplasm] + Fused thiol:disulfide interchange protein (oxidized) [cytosol] | several | - | EKDJFMME_02899 and EKDJFMME_04146 | -
2-Acyl-sn-glycero-3-phosphoethanolamine (n-C18:1) transporter via facilitated diffusion (periplasm) | 2-Acyl-sn-glycero-3-phosphoethanolamine (n-C18:1) [periplasm] -> 2-Acyl-sn-glycero-3-phosphoethanolamine (n-C18:1) [cytosol] | several | - | EKDJFMME_02841 | -
2-Acyl-sn-glycero-3-phosphatidate (n-C14:0) transporter via facilitated diffusion (periplasm) | 2-tetradecanoyl-sn-glycerol 3-phosphate [periplasm] -> 2-tetradecanoyl-sn-glycerol 3-phosphate [cytosol] | several | - | EKDJFMME_02841 | -
2-Acyl-sn-glycero-3-phosphatidate (n-C16:0) transporter via facilitated diffusion (periplasm) | 2-hexadecanoyl-sn-glycerol 3-phosphate [periplasm] -> 2-hexadecanoyl-sn-glycerol 3-phosphate [cytosol] | several | - | EKDJFMME_02841 | -
2-Acyl-sn-glycero-3-phosphatidate (n-C18:0) transporter via facilitated diffusion (periplasm) | 2-octadecanoyl-sn-glycerol 3-phosphate [periplasm] -> 2-octadecanoyl-sn-glycerol 3-phosphate [cytosol] | several | - | EKDJFMME_02841 | -
2-Acyl-sn-glycero-3-phosphatidate (n-C14:1) transporter via facilitated diffusion (periplasm) | 2-tetradec-7-enoyl-sn-glycerol 3-phosphate [periplasm] -> 2-tetradec-7-enoyl-sn-glycerol 3-phosphate [cytosol] | several | - | EKDJFMME_02841 | -
Phosphatidylethanolamine transport via ABC system (n-C18:1, periplasm) | ATP(4-) [cytosol] + H2O [cytosol] + Phosphatidylethanolamine (dioctadec-11-enoyl, n-C18:1) [cytosol] -> ADP(3-) [cytosol] + hydron [cytosol] + Phosphatidylethanolamine (dioctadec-11-enoyl, n-C18:1) [periplasm] + phosphate [cytosol] | several | - | EKDJFMME_00913 | -
Thiol:disulfide reductase (DsbG) | Fused thiol:disulfide interchange protein (reduced) [cytosol] + Periplasmic disulfide isomerase/thiol-disulphide oxidase (oxidized) [periplasm] -> Fused thiol:disulfide interchange protein (oxidized) [cytosol] + Periplasmic disulfide isomerase/thiol-disulphide oxidase (reduced) [periplasm] | several | - | EKDJFMME_00605 and EKDJFMME_04146 | -
Arabinose modified core oligosaccharide lipid A transport via ABC system (periplasm to extracellular) | 4-Amino-4-deoxy-L-arabinose modified core oligosaccharide lipid A [periplasm] + ATP(4-) [cytosol] + H2O [cytosol] -> 4-Amino-4-deoxy-L-arabinose modified core oligosaccharide lipid A [extracellular space] + ADP(3-) [cytosol] + hydron [cytosol] + phosphate [cytosol] | several | - | EKDJFMME_04269 and EKDJFMME_04268 and EKDJFMME_03193 and EKDJFMME_03195 and EKDJFMME_03194 and EKDJFMME_00051 and EKDJFMME_00642 | -
Enterobacterial common antigen (x4) core oligosaccharide lipid A transport via ABC system (periplasm to extracellular) | ATP(4-) [cytosol] + (enterobacterial common antigen)x4 core oligosaccharide lipid A [periplasm] + H2O [cytosol] -> ADP(3-) [cytosol] + (enterobacterial common antigen)x4 core oligosaccharide lipid A [extracellular space] + hydron [cytosol] + phosphate [cytosol] | several | - | EKDJFMME_04269 and EKDJFMME_04268 and EKDJFMME_03193 and EKDJFMME_03195 and EKDJFMME_03194 and EKDJFMME_00051 and EKDJFMME_00642 | -
Core oligosaccharide lipid A diphosphate transport via ABC system (periplasm to extracellular) | ATP(4-) [cytosol] + Core oligosaccharide lipid A diphosphate [periplasm] + H2O [cytosol] -> ADP(3-) [cytosol] + Core oligosaccharide lipid A diphosphate [extracellular space] + hydron [cytosol] + phosphate [cytosol] | several | - | EKDJFMME_04269 and EKDJFMME_04268 and EKDJFMME_03193 and EKDJFMME_03195 and EKDJFMME_03194 and EKDJFMME_00051 and EKDJFMME_00642 | -
23dhbsz3 Fe III transport via ABC system periplasm | ATP(4-) [cytosol] + 2-3-dihydroxybenzoylserine trimer-Fe-III [periplasm] + H2O [cytosol] -> ADP(3-) [cytosol] + 2-3-dihydroxybenzoylserine trimer-Fe-III [cytosol] + hydron [cytosol] + phosphate [cytosol] | several | - | EKDJFMME_00588 and EKDJFMME_00589 and EKDJFMME_00590 and EKDJFMME_00592 | -
FAD transporter, periplasm | FAD [cytosol] -> FAD [periplasm] | several | - | EKDJFMME_01987 | -
Transport of poly-?-1,6-N-acetyl-D-glucosamine (poly-?-1,6-N-acetyl-D-glucosamine synthase) | Poly-?-1,6-N-acetyl-D-glucosamine [cytosol] -> Poly-?-1,6-N-acetyl-D-glucosamine [periplasm] | several | - | EKDJFMME_01022 and EKDJFMME_01023 | -
FAD transport, outer membrane | FAD [periplasm] <-> FAD [extracellular space] | several | - | EKDJFMME_00239 or EKDJFMME_02219 or EKDJFMME_01378 or EKDJFMME_00928 | -
1-O-methyl-Beta-D-glucuronate via diffusion (extracellular) | 1-O-methyl-Beta-D-glucuronate [extracellular space] <-> 1-O-methyl-Beta-D-glucuronate [periplasm] | several | - | EKDJFMME_01378 or EKDJFMME_00239 or EKDJFMME_02219 or EKDJFMME_00928 | -
FMN transporter, periplasm | FMN [cytosol] -> FMN [periplasm] | several | - | EKDJFMME_01987 | -
FMN transport, outer membrane | FMN [periplasm] <-> FMN [extracellular space] | several | - | EKDJFMME_00928 or EKDJFMME_00239 or EKDJFMME_02219 or EKDJFMME_01378 | -
manganese transport in via permease (no H+) | manganese(2+) [cytosol] -> manganese(2+) [periplasm] | several | - | EKDJFMME_01826 | -
O16 antigen (x4) core oligosaccharide lipid A transport via ABC system (periplasm to extracellular) | ATP(4-) [cytosol] + H2O [cytosol] + (O16 antigen)x4 core oligosaccharide lipid A [periplasm] -> ADP(3-) [cytosol] + hydron [cytosol] + (O16 antigen)x4 core oligosaccharide lipid A [extracellular space] + phosphate [cytosol] | several | - | EKDJFMME_04269 and EKDJFMME_04268 and EKDJFMME_03193 and EKDJFMME_03195 and EKDJFMME_03194 and EKDJFMME_00051 and EKDJFMME_00642 | -
Phosphoethanolamine lipid A transport via ABC system (periplasm to extracellular) | ATP(4-) [cytosol] + Phosphoethanolamine KDO(2)-lipid (A) [periplasm] + H2O [cytosol] -> ADP(3-) [cytosol] + Phosphoethanolamine KDO(2)-lipid (A) [extracellular space] + hydron [cytosol] + phosphate [cytosol] | several | - | EKDJFMME_04269 and EKDJFMME_04268 and EKDJFMME_03193 and EKDJFMME_03195 and EKDJFMME_03194 and EKDJFMME_00051 and EKDJFMME_00642 | -
Phosphoethanolamine lipid IVa transport via vector periplasm to extracellular | 1' Phosphoethanolamin lipidIVa [periplasm] -> Periplasmic lipid A binding protein [periplasm] + 1' Phosphoethanolamin lipidIVa [extracellular space] | several | - | EKDJFMME_01414 | -

Subsystem: Transport